Propanoate metabolism in Escherichia coli FRIK1999
Subsystem of AGORA2 Escherichia coli FRIK1999, a genome-scale metabolic model of Escherichia coli FRIK1999, version 2.01. It holds 18 reactions and 32 genes.

- 2-Hydroxybutyrate + NAD+ <=> 2-Oxobutanoate + H+ + NADH in the cytosol. 2-Hydroxybutyrate:NAD+ Oxidoreductase (EC 1.1.1.27), encoded by BF05_RS04015.
- 2-Oxobutanoate + CoA => Formate + Propanoyl-CoA in the cytosol. 2-Oxobutanoate formate lyase (EC 2.3.1.54), encoded by (BF05_RS06420 or BF05_RS02140) or BF05_RS06420.
- H2O + Oxaloacetate + Propanoyl-CoA => 2-methylcitrate(3-) + CoA + H+ in the cytosol. 2-Methylcitrate Synthase (EC 2.3.3.5), encoded by (BF05_RS22600 or WP_001285914.1) or BF05_RS01865.
- 2-methylcitrate(3-) => (Z)-but-2-ene-1,2,3-tricarboxylate + H2O in the cytosol. 2-methylcitrate dehydratase (EC 4.2.1.79), encoded by BF05_RS22595 or WP_001275870.1.
- (Z)-but-2-ene-1,2,3-tricarboxylate + H2O => (2S,3R)-3-hydroxybutane-1,2,3-tricarboxylate in the cytosol. 2-methylisocitrate dehydratase (EC 4.2.1.99), no gene assigned.
- (2S,3R)-3-hydroxybutane-1,2,3-tricarboxylate <=> Pyruvate + Succinate in the cytosol. methylisocitrate lyase (EC 4.1.3.30), encoded by WP_000052201.1 or BF05_RS22605.
- Malonyl-CoA + Pyruvate <=> Acetyl-CoA + Oxaloacetate in the cytosol. Malonyl CoA pyruvate carboxytransferase, encoded by BF05_RS00595.
- (S)-methylmalonyl-CoA(5-) + Pyruvate <=> Oxaloacetate + Propanoyl-CoA in the cytosol. S 2 Methyl 3 oxopropanoyl CoA pyruvate carboxyltransferase, encoded by BF05_RS00595.
- choloyl-CoA(4-) + Propanoyl-CoA <=> 3alpha,7alpha,12alpha-trihydroxy-24-oxo-5beta-cholestan-26-oyl-CoA(4-) + CoA in the cytosol. Propanoyl-CoA:acetyl-CoA C-acyltransferase, encoded by BF05_RS22555 or WP_001301800.1.
- phosphate + Propanoyl-CoA => CoA + Propanoyl phosphate in the cytosol. Phosphate acetyltransferase (EC 2.3.1.8), encoded by WP_000582946.1 or WP_000086716.1 or BF05_RS10240.
- ADP + Propanoyl phosphate <=> ATP + Propionate in the cytosol. Propionate kinase (EC 2.7.2.1), encoded by (WP_000095707.1 or BF05_RS10245 or BF05_RS06415) or (BF05_RS06415 or WP_001301837.1) or (WP_001301837.1 or BF05_RS06415).
- ATP + CoA + Propionate => ADP + phosphate + Propanoyl-CoA in the cytosol. Acetate Coenzyme A Ligase (ADP-Forming) (EC 6.2.1.13), encoded by (WP_000078217.1 or BF05_RS01475) and (BF05_RS22590 or WP_000010271.1).
- ATP + CoA + Propionate => AMP + Propanoyl-CoA + Diphosphate in the cytosol. Acetyl Coenzyme A Synthase (Propionate) (EC 6.2.1.17), encoded by WP_000010271.1 or BF05_RS22590.
- 3-hydroxypropionate + NAD+ <=> H+ + 3-oxopropanoate + NADH in the cytosol. 3-Hydroxypropionate Dehydrogenase (EC 1.1.1.59), encoded by BF05_RS15000.
- CoA + 3-oxopropanoate + NADP+ <=> H+ + Malonyl-CoA + NADPH in the cytosol. 3-Oxopropanoate:NADP+ oxidoreductase (decarboxylating, CoA-acetylating), encoded by BF05_RS05020 or WP_000799956.1.
- Acetoacetate + ATP + CoA => Acetoacetyl-CoA + AMP + Diphosphate in the cytosol. Acetoacetyl Coenzyme A:Acetate Coa-Transferase (EC 6.2.1.16), encoded by (WP_000954308.1 or BF05_RS13445) and unknown gene.
- ATP + H+ + Isobutyrate, 2-Methylpropanoate <=> 2-Methylpropanoyl phosphate + ADP in the cytosol. ATP:branched-chain-fatty-acid 1-phosphotransferase, encoded by WP_001290322.1.
- Succinyl-CoA <=> (R)-methylmalonyl-CoA(5-) in the cytosol. Methylmalonyl-CoA mutase (EC 5.4.99.2), encoded by BF05_RS07375 or WP_000064251.1.

Genes: BF05_RS04015, BF05_RS15000, WP_000954308.1, BF05_RS13445, WP_000078217.1, BF05_RS01475, BF05_RS22590, WP_000010271.1, WP_001290322.1, BF05_RS00595, BF05_RS22595, WP_001275870.1, WP_000052201.1, BF05_RS22605, BF05_RS22600, WP_001285914.1, BF05_RS01865, BF05_RS07375, WP_000064251.1, BF05_RS05020, WP_000799956.1, BF05_RS06420, BF05_RS02140, WP_000095707.1, BF05_RS10245, BF05_RS06415, WP_001301837.1, BF05_RS22555, WP_001301800.1, WP_000582946.1, WP_000086716.1, BF05_RS10240